One subsystem of metebolic_model_Methylocystis_parvus (xinlia/BuildGEM), a genome-scale metabolic model of an organism or community that the file does not name: 9 reactions and 10 genes.
The model file names no subsystems; reactions are grouped by the subsystem or pathway that their identifiers have in BiGG, VMH, KEGG or MetaCyc, so a group may be only a fragment of its pathway.

reaction | equation | compartment | EC | gene rule | PMID
5-methyltetrahydrofolate:NADP+ oxidoreductase | NADP + 5-Methyltetrahydrofolate ⇌ NADPH + H+ + 5-10-Methylenetetrahydrofolate | cytosol | 1.5.1.20 | O5O_RS0112820 | -
5,10-methylenetetrahydrofolate:NADP+ oxidoreductase | NADP + 5-10-Methylenetetrahydrofolate ⇌ NADPH + 5-10-Methenyltetrahydrofolate | cytosol | 1.5.1.5 | O5O_RS0116115 | -
5,10-Methenyltetrahydrofolate 5-hydrolase(decyclizing) | H2O + 5-10-Methenyltetrahydrofolate ⇌ H+ + 10-Formyltetrahydrofolate | cytosol | 3.5.4.9 | O5O_RS0122715 and O5O_RS0116115 | -
rxn03005 | 2 H+ + Tetrahydrofolate + N-Formyl-GAR ⇌ H2O + 5-10-Methenyltetrahydrofolate + GAR | cytosol | 2.1.2.2 | O5O_RS0106975 | -
S-Aminomethyldihydrolipoylprotein:(6S)-tetrahydrofolate aminomethyltransferase (ammonia-forming) | H2O + 5-10-Methenyltetrahydrofolate ⇌ H+ + 5-Formyltetrahydrofolate | cytosol | 2.1.2.10 | O5O_RS0107235 and O5O_RS0122080 | -
5-Formyltetrahydrofolate cyclo-ligase (ADP-forming) | ATP + 5-Formyltetrahydrofolate → ADP + Phosphate + 5-10-Methenyltetrahydrofolate | cytosol | 6.3.3.2 | O5O_RS0109785 | -
Formate:tetrahydrofolate ligase (ADP-forming) | ATP + Formate + Tetrahydrofolate → ADP + Phosphate + 10-Formyltetrahydrofolate | cytosol | 6.3.4.3 | O5O_RS0120410 | -
5,6,7,8-Tetrahydrofolate:NADP+ oxidoreductase | NADP + Tetrahydrofolate ⇌ NADPH + H+ + Dihydrofolate | cytosol | 1.5.1.3 | O5O_RS0114740 or O5O_RS0102040 | -
Dihydrofolate:NADP+ oxidoreductase | NADP + Dihydrofolate ⇌ NADPH + H+ + Folate | cytosol | 1.5.1.3 | O5O_RS0114740 or O5O_RS0102040 | -

Genes: O5O_RS0112820, O5O_RS0116115, O5O_RS0122715, O5O_RS0109785, O5O_RS0120410, O5O_RS0106975, O5O_RS0107235, O5O_RS0122080, O5O_RS0114740, O5O_RS0102040

Subsystem: One carbon pool by folate